One subsystem of AGORA2 Escherichia coli P0304816 1, a genome-scale metabolic model of Escherichia coli P0304816 1, version 2.01: 9 reactions and 8 genes.

1. Ferrochelatase, Cytosol
   Fe2+ + Protoporphyrin → 2 H+ + Protoheme  (cytosol)
   Genes: ECP03048161_RS21720

2. Heme O synthase, EC 2.5.1.-
   Farnesyl diphosphate + H2O + Protoheme → Heme O + Diphosphate  (cytosol)
   Genes: ECP03048161_RS21950

3. glutamate-1-semialdehyde aminotransferase, EC 5.4.3.8
   L-Glutamate 1-semialdehyde ⇌ 5-Amino-4-oxopentanoate  (cytosol)
   Genes: ECP03048161_RS12260

4. Porphobilinogen Synthase, EC 4.2.1.24
   2 5-Amino-4-oxopentanoate → 2 H2O + H+ + Porphobilinogen  (cytosol)
   Genes: ECP03048161_RS22235

5. Hydroxymethylbilane Synthase, EC 2.5.1.61, 4.3.1.8
   H2O + 4 Porphobilinogen → Hydroxymethylbilane + 4 Ammonium  (cytosol)
   Genes: ECP03048161_RS02780

6. Uroporphyrinogen-Iii Synthase, EC 4.2.1.75
   Hydroxymethylbilane → H2O + Uroporphyrinogen III  (cytosol)
   Genes: ECP03048161_RS02785

7. Uroporphyrinogen Decarboxylase (Uroporphyrinogen Iii), EC 4.1.1.37
   4 H+ + Uroporphyrinogen III → 4 CO2 + Coproporphyrinogen III  (cytosol)
   Genes: ECP03048161_RS01805

8. Coproporphyrinogen Oxidase (O2 Required), EC 1.3.3.3
   Coproporphyrinogen III + 2 H+ + O2 → 2 CO2 + 2 H2O + Protoporphyrinogen IX  (cytosol)
   Genes: ECP03048161_RS10085

9. uroporphyrinogen decarboxylase (uroporphyrinogen I), EC 4.1.1.37
   UroporphyrinogenI + 4 H+ → 4 CO2 + Coproporphyrinogen I  (cytosol)
   Genes: ECP03048161_RS01805

Subsystem: Heme synthesis